A KEGG organism pathway
Organism: Bacillus amyloliquefaciens LL3 (Prokaryotes > Bacteria > Bacilli > Bacillus)
The steps and any description are KEGG's general ones. This genome's genes are matched to them by orthology.

Interactions and regulation (reference wiring, genes placed by orthology):
  Orthophosphate is linked to phoR/LL3_03622 [phoR] (relation type not given).
  phoR/LL3_03622 [phoR] activates phoP by phosphorylation.
  phoP induces expression of phoA and phoD.
  cssS activates cssR by phosphorylation.
  cssR induces expression of htrA/htrB.
  comX activates comP.
  comP activates comA by phosphorylation.
  degS activates degU by phosphorylation.
  Bacitracin/Ramoplanin A2/Vancomycin is linked to liaS (relation type not given).
  liaS activates liaR by phosphorylation.
  liaR induces expression of liaI, liaH, liaG, liaS and liaR.
  desK activates desR by phosphorylation.
  desR induces expression of des.
  Oxygen is linked to resE (relation type not given).
  resE activates resD by phosphorylation.
  resD induces expression of ctaA.
  walK activates walR by phosphorylation.
  walR induces expression of LL3_04208 [sacB].
  yplP induces expression of yodS, yodR and yhfS/mmgA.
  Bacitracin is linked to bceS (relation type not given).
  bceS activates bceR by phosphorylation.
  bceR induces expression of bceA and bceB.
  yxdK activates yxdJ by phosphorylation.
  yxdJ induces expression of yxdL and yxdM.
  The complex of cheA + mcpC group (mcpC, tlpB, mcpA, tlpA, mcpB) + cheW activates cheY/ccdB, cheB and cheV by phosphorylation.
  cheB inhibits mcpC group by demethylation.
  cheR activates mcpC group by methylation.
  spaK activates spaR by phosphorylation.
  spaR induces expression of bsaP, spaK, spaR, spaF, spaE and spaG.
  kinB activates LL3_03861 [spo0F] by phosphorylation.
  LL3_03861 [spo0F] activates LL3_02878 [spo0B] by phosphorylation.
  LL3_02878 [spo0B] activates LL3_02617 [spo0A] by phosphorylation.
  kinA activates LL3_03861 [spo0F] by phosphorylation.
  kinC activates LL3_02617 [spo0A] and LL3_03861 [spo0F] by phosphorylation.
  kinD activates LL3_03861 [spo0F] and LL3_02617 [spo0A] by phosphorylation.
  kinE activates LL3_03861 [spo0F] and LL3_02617 [spo0A] by phosphorylation.
  Magnesium cation/Citrate is linked to citS (relation type not given).
  citS activates citT by phosphorylation.
  citT induces expression of citM.
  Succinate/Fumarate is linked to dctS (relation type not given).
  dctS activates dctR by phosphorylation.
  dctR induces expression of dctP.
  dctB activates dctS.
  (S)-Malate is linked to malK (relation type not given).
  malK activates LL3_03222 [malR].
  LL3_03222 [malR] induces expression of mleA group (mleA, ytsJ, malS, maeA) and cimH.
  lytS activates lytT by phosphorylation.
  lytT induces expression of lrgA and lrgB.
  L-Glutamine is linked to glnK (relation type not given).
  glnK activates glnL by phosphorylation.
  glnL induces expression of ybgJ/glsB and glnT.
  flgM inhibits sigD.

Genes:
  phoR (LL3_02998): two-component sensor histidine kinase [K07636; EC 2.7.13.3]
  LL3_03622: Alkaline phosphatase synthesis sensor protein phoR [K07636; EC 2.7.13.3]
  phoP (LL3_02999): two-component response regulator [K07658]
  phoA (LL3_01022): Alkaline phosphatase [K01077; EC 3.1.3.1]
  phoD (LL3_00247): alkaline phosphatase D [K01113; EC 3.1.3.1]
  pstS (LL3_02695): phosphate ABC transporter (binding lipoprotein) [K02040]
  cssS (LL3_03423): two-component sensor histidine kinase [K07650; EC 2.7.13.3]
  cssR (LL3_03422): two-component response regulator [K07770]
  htrA (LL3_01392): membrane bound serine protease Do, quality control protease (heat-shock protein) [K04771; EC 3.4.21.107]
  htrB (LL3_03420): putative serine protease YvtA [K04771; EC 3.4.21.107]
  hag (LL3_03671): flagellin protein [K02406]
  sigD (LL3_01807): RNA polymerase sigma factor [K02405]
  motA (LL3_01470): motility protein A; MotA component of the stator flagellum complex [K02556]
  motP (LL3_03063): motility protein (flagellar motor rotation) [K02556]
  resE (LL3_02495): two-component sensor histidine kinase [K07651; EC 2.7.13.3]
  resD (LL3_02496): Transcriptional regulatory protein resD [K07775]
  ctaA (LL3_01642): heme-A synthase [K02259; EC 1.17.99.9]
  walK (LL3_04182): sensory box histidine kinase WalK [K07652; EC 2.7.13.3]
  walR (LL3_04183): Transcriptional regulatory protein yycF [K07668]
  LL3_04208: hypothetical protein [K00692; EC 2.4.1.10]
  dnaA (LL3_00001): chromosomal replication initiator protein DnaA [K02313]
  bceS (LL3_03115): two-component sensor histidine kinase controlling resistance to antibiotics affecting the envelope [K11629; EC 2.7.13.3]
  bceR (LL3_03116): two-component response regulator controlling resistance to antibiotics affecting the envelope [K11630]
  bceA (LL3_03114): bacitracin ABC efflux transporter (ATP-binding protein) [K11631]
  bceB (LL3_03113): ABC transporter (permease) [K11632]
  dltA (LL3_03999): D-alanine:D-alanyl-carrier protein ligase [K03367; EC 6.1.1.13]
  dltB (LL3_04000): putative D-alanine esterase for lipoteichoic acid and wall teichoic acid [K03739]
  dltC (LL3_04001): D-alanyl carrier protein [K14188; EC 6.1.1.13]
  dltD (LL3_04002): putative D-alanine esterase for lipoteichoic acid and wall teichoic acid synthesis [K03740]
  mprF (LL3_00862): lysylphosphatidylglycerol synthase [K14205; EC 2.3.2.3]
  yxdK (LL3_04100): two-component sensor histidine kinase [K11633; EC 2.7.13.3]
  yxdJ (LL3_04101): two-component response regulator YxdJ [K11634]
  yxdL (LL3_04099): ABC transporter (ATP-binding protein); efflux of cationic peptides [K11635]
  yxdM (LL3_04098): ABC transporter (permease); efflux of cationic peptides [K11636]
  yodJ (LL3_02140): D-alanyl-D-alanine carboxypeptidase lipoprotein [K07260; EC 3.4.17.14]
  spaK (LL3_03506): lantibiotic biosynthesis sensor histidine kinase, putative [K20487; EC 2.7.13.3]
  spaR (LL3_03507): two-component response regulator SpaR [K20488]
  bsaP (LL3_00828): subtilisin-type proteinase [K20486; EC 3.4.21.-]
  spaF (LL3_03510): antibiotic transport system ATP-binding protein [K20490]
  spaE (LL3_03509): antibiotic transport system permease protein [K20491]
  spaG (LL3_03508): antibiotic transport system permease protein [K20492]
  kinA (LL3_01502): sporulation-specific ATP-dependent protein histidine kinase [K02491; EC 2.7.13.3]
  kinB (LL3_03214): two-component sensor histidine kinase [K07697; EC 2.7.13.3]
  kapB (LL3_03215): factor required for KinB signal transduction and activation of the phosphorelay to sporulation [K06347]
  kinC (LL3_01553): two-component sensor histidine kinase [K07698; EC 2.7.13.3]
  kinD (LL3_01466): histidine kinase phosphorylating Spo0A [K13532; EC 2.7.13.3]
  kinE (LL3_01454): two-component sensor histidine kinase [K13533; EC 2.7.13.3]
  LL3_03861: stage 0 sporulation protein F [K02490]
  LL3_02878: sporulation initiation phosphotransferase [K06375; EC 2.7.-.-]
  LL3_02617: response regulator [K07699]
  citS (LL3_00781): two-component sensor histidine kinase [K11637; EC 2.7.13.3]
  citT (LL3_00782): two-component response regulator [K11638]
  citM (LL3_00784): transporter of divalent metal ions/citrate complexes [K11639]
  dctS (LL3_00443): sensor histidine kinase [K11691; EC 2.7.13.3]
  dctR (LL3_00444): putative C4-dicarboxylate response regulator dctR [K11692]
  malK (LL3_03221): sensor histidine kinase [K11614; EC 2.7.13.3]
  LL3_03222: two-component response regulator [K11615]
  mleA (LL3_02541): NAD-dependent malic enzyme (conversion of malate into pyruvate) [K00027; EC 1.1.1.38]
  ytsJ (LL3_03011): NADP-dependent malic enzyme (conversion of malate into pyruvate) [K00027; EC 1.1.1.38]
  malS (LL3_03079): putative NAD-dependent malic enzyme 3 [K00027; EC 1.1.1.38]
  maeA (LL3_03853): putative NAD-dependent malate dehydrogenase II (NAD-ME II) [K00027; EC 1.1.1.38]
  cimH (LL3_04032): transporter for citrate and malate (proton symport) [K11616]
  lytS (LL3_02979): two-component sensor histidine kinase [K07704; EC 2.7.13.3]
  lytT (LL3_02978): two-component response regulator [K07705]
  lrgA (LL3_02977): murein hydrolase regulator LrgA [K05338]
  lrgB (LL3_02976): antiholin-like protein [K05339]
  narG (LL3_03874): nitrate reductase (alpha subunit) [K00370; EC 1.7.5.1, 1.7.99.-]
  narH (LL3_03873): nitrate reductase (beta subunit) [K00371; EC 1.7.5.1, 1.7.99.-]
  narI (LL3_03871): nitrate reductase (gamma subunit) [K00374; EC 1.7.5.1, 1.7.99.-]
  narJ (LL3_03872): nitrate reductase (protein J) [K00373]
  csrA (LL3_03672): Carbon storage regulator [K03563]
  comX (LL3_03239): Competence pheromone Flags: Precursor [K02253]
  comP (LL3_03238): two-component sensor histidine kinase [K07680; EC 2.7.13.3]
  comA (LL3_03237): two-component response regulator [K07691]
  degS (LL3_03685): two-component sensor histidine kinase [K07777; EC 2.7.13.3]
  degU (LL3_03684): Transcriptional regulatory protein degU [K07692]
  desK (LL3_04118): two-component sensor kinase (NarL family) DesK [K07778; EC 2.7.13.3]
  desR (LL3_04117): two-component response regulator DesR [K07693]
  des (LL3_04119): fatty acid desaturase [K10255; EC 1.14.19.23, 1.14.19.45]
  liaS (LL3_03432): sensor histidine kinase [K11617; EC 2.7.13.3]
  liaR (LL3_03431): Transcriptional regulatory protein liaR [K11618]
  liaI (LL3_03436): Protein LiaI [K11619]
  liaH (LL3_03435): Laminin subunit gamma-2 Laminin 5 gamma 2 subunit [K11620]
  liaG (LL3_03434): Protein LiaG [K11621]
  liaF (LL3_03433): Protein LiaF [K11622]
  LL3_03796: Nitrogen regulatory protein P-II [K04751]
  glnA (LL3_01907): glutamine synthetase [K01915; EC 6.3.1.2]
  yplP (LL3_02183): transcriptional enhancer [K07714]
  yodS (LL3_02155): putative aminoacyloate CoA-transferase [K01034; EC 2.8.3.8, 2.8.3.9]
  yodR (LL3_02154): putative acyloate-acetoacetate CoA-transferase [K01035; EC 2.8.3.8, 2.8.3.9]
  yhfS (LL3_01121): Acetyl-CoA acetyltransferase [K00626; EC 2.3.1.9]
  mmgA (LL3_02603): degradative acetoacetyl-CoA thiolase [K00626; EC 2.3.1.9]
  dctP (LL3_00445): C4-dicarboxylate transport protein [K11103]
  sigL (LL3_03562): RNA polymerase sigma-54 factor (sigma-L) [K03092]
  cheR (LL3_02457): methyl-accepting chemotaxis proteins (MCPs) methyltransferase [K00575; EC 2.1.1.80]
  mcpC (LL3_01498): methyl-accepting chemotaxis protein [K03406]
  tlpB (LL3_03186): methyl-accepting chemotaxis protein [K03406]
  mcpA (LL3_03187): methyl-accepting chemotaxis protein [K03406]
  tlpA (LL3_03188): methyl-accepting chemotaxis protein [K03406]
  mcpB (LL3_03189): methyl-accepting chemotaxis protein [K03406]
  cheW (LL3_01804): modulation of CheA activity in response to attractants (chemotaxis) [K03408]
  cheA (LL3_01803): chemotactic two-component sensor histidine kinase [K03407; EC 2.7.13.3]
  cheY (LL3_01793): regulator of chemotaxis and motility [K03413]
  ccdB (LL3_01966): two-component system, chemotaxis family, response regulator CheY [K03413]
  cheB (LL3_01802): chemotaxis-specific methylesterase [K03412; EC 3.1.1.61, 3.5.1.44]
  cheV (LL3_01506): coupling protein and response regulator for CheA activity in response to attractants (chemotaxis) [K03415]
  dctB (LL3_00442): C4-dicarboxylate-binding protein [K11688]
  glnK (LL3_00231): two-component sensor kinase, regulation of the glsA-glnT operon [K07717; EC 2.7.13.3]
  glnL (LL3_00232): two-component response regulator, regulation of the glsA-glnT operon [K07719]
  ybgJ (LL3_00229): glutaminase [K01425; EC 3.5.1.2]
  glsB (LL3_01638): glutaminase [K01425; EC 3.5.1.2]
  glnT (LL3_00228): glutamine transporter (proton symport) [K11626]
  ythA (LL3_03150): putative cytochrome d oxidase subunit [K00425; EC 7.1.1.7]
  cydA (LL3_04031): cytochrome bd ubiquinol oxidase (subunit I) [K00425; EC 7.1.1.7]
  ythB (LL3_03151): putative cytochrome bd ubiquinol oxidase subunit II [K00426; EC 7.1.1.7]
  cydB (LL3_04030): cytochrome bd ubiquinol oxidase (subunit II) [K00426; EC 7.1.1.7]
  yfkJ (LL3_00813): protein-tyrosine-phosphatase [K25307; EC 3.1.3.48]
  mnaA (LL3_03701): UDP-N-acetylmannosamine 2-epimerase [K01791; EC 5.1.3.14]
  flgM (LL3_03678): anti-sigma factor repressor of sigma(D)-dependent transcription [K02398]

Name of this pathway: Two-component system - Bacillus amyloliquefaciens LL3
KEGG pathway bql02020
Class: Environmental Information Processing > Signal transduction

Two-component signal transduction systems enable bacteria to sense, respond, and adapt to changes in their environment or in their intracellular state. Each two-component system consists of a sensor protein-histidine kinase (HK) and a response regulator (RR). In the prototypical two-component pathway, the sensor HK phosphorylates its own conserved His residue in response to a signal(s) in the environment. Subsequently, the phosphoryl group of HK is transferred onto a specific Asp residue on the RR. The activated RR can then effect changes in cellular physiology, often by regulating gene expression. Two-component pathways thus often enable cells to sense and respond to stimuli by inducing changes in transcription.
